Staphylococcus aureus subsp. aureus MSSA476 SEED model (ModelSEED/ProjectNotebooks): NAD and NADP cofactor biosynthesis global
Organism: Staphylococcus aureus subsp. aureus MSSA476
6 reactions and 6 genes.

reaction | equation | compartment | EC | gene rule | PMID
rxn00775: ADPribose ribophosphohydrolase | H2O + ADPribose -> AMP + ribose-5-phosphate | cytosol | 3.6.1.13 | peg.1425 | -
rxn02155: ATP:nicotinamide-nucleotide adenylyltransferase | ATP + Nicotinate ribonucleotide <-> PPi + Deamido-NAD | cytosol | 2.7.7.1 | peg.1516 | -
rxn00138: Deamino-NAD+:ammonia ligase (AMP-forming) | ATP + NH3 + Deamido-NAD -> NAD + PPi + AMP | cytosol | 6.3.1.5 | peg.1820 | -
rxn00938: Nicotinamide amidohydrolase | H2O + Nicotinamide -> NH3 + Niacin | cytosol | 3.5.1.19 | peg.1826 | -
rxn01265: Nicotinate D-ribonucleotide:pyrophosphate phosphoribosyltransferase | PPi + Nicotinate ribonucleotide <-> H+ + PRPP + Niacin | cytosol | 2.4.2.11 | peg.1821 | -
rxn00077: ATP:NAD+ 2'-phosphotransferase | ATP + NAD <-> NADP + ADP | cytosol | 2.7.1.23 | peg.870 | -